Brevundimonas-naejangsanensis (paromita98/RECONSTRUCTION-OF-GENOME-SCALE-METABOLIC-MODEL): muropeptide degradation
Organism: Brevundimonas naejangsanensis
17 reactions and 3 genes.

reaction | equation | compartment | EC | gene rule | PMID
rxn00650_c0: L-cysteinylglycine dipeptidase | H2O + Cys-Gly → Glycine + L-Cysteine | cytosol | 3.4.11.1, 3.4.1.1 | NZ_CP032707_1_1034953_1036269 or NZ_CP032707_1_17329_15995 | -
rxn00865_c0: Nalpha-(beta-alanyl)-L-histidine hydrolase | H2O + Carnosine ⇌ beta-Alanine + L-Histidine | cytosol | 3.4.13.18 | NZ_CP032707_1_17458_16022 | -
rxn01464_c0: alpha-Aminobutyryl histidine hydrolase | H2O + Homocarnosine ⇌ L-Histidine + GABA | cytosol | 3.4.13.18 | NZ_CP032707_1_17458_16022 | -
rxn08775_c0: L-alanyl-gamma-L-glutamate peptidase | H2O + L-alanine-L-glutamate ⇌ L-Glutamate + L-Alanine | cytosol | 3.4.13.18 | NZ_CP032707_1_17458_16022 | -
rxn08926_c0: murein L,D-carboxypeptidase (murein5px4p) (periplasm) | H2O + two disacharide linked murein units, pentapeptide crosslinked tetrapeptide (A2pm->D-ala) (middle of chain) ⇌ Ala-Ala + two disacharide linked murein units, tripeptide crosslinked tetrapeptide (A2pm->D-ala) (middle of chain) | cytosol | 3.4.17.13 | - | -
rxn08928_c0: murein L,D-carboxypeptidase (murein5p5p) (periplasm) | H2O + two linked disacharide pentapeptide murein units (uncrosslinked, middle of chain) ⇌ Ala-Ala + two linked disacharide pentapeptide and tripeptide murein units (uncrosslinked, middle of chain) | cytosol | 3.4.17.13 | - | -
rxn08927_c0: murein L,D-carboxypeptidase (murein4p4p) (periplasm) | H2O + two linked disacharide tetrapeptide murein units (uncrosslinked, middle of chain) ⇌ D-Alanine + two linked disacharide tetrapeptide and tripeptide murein units (uncrosslinked, middle of chain) | cytosol | 3.4.17.13 | - | -
rxn08929_c0: murein L,D-carboxypeptidase (murein4p3p) (periplasm) | H2O + two linked disacharide tetrapeptide and tripeptide murein units (uncrosslinked, middle of chain) ⇌ D-Alanine + two linked disacharide tripeptide murein units (uncrosslinked, middle of chain) | cytosol | 3.4.17.13 | - | -
rxn08930_c0: murein L,D-carboxypeptidase (murein5px3p) (periplasm) | H2O + two disacharide linked murein units, pentapeptide corsslinked tripeptide (A2pm->A2pm) (middle of chain) → Ala-Ala + two disacharide linked murein units, tripeptide crosslinked tripeptide (A2pm->A2pm) (middle of chain) | cytosol | 3.4.17.13 | - | -
rxn12633_c0: aminopeptidase | H2O + ala-L-asp-L → L-Alanine + L-Aspartate | cytosol | 3.4.13.18 | NZ_CP032707_1_17458_16022 | -
rxn12635_c0: aminopeptidase | H2O + Gly-Met → L-Methionine + Glycine | cytosol | 3.4.13.18 | NZ_CP032707_1_17458_16022 | -
rxn12637_c0: aminopeptidase | H2O + gly-asp-L → L-Aspartate + Glycine | cytosol | 3.4.13.18 | NZ_CP032707_1_17458_16022 | -
rxn12639_c0: aminopeptidase | H2O + Ala-Gln → L-Glutamine + L-Alanine | cytosol | 3.4.13.18 | NZ_CP032707_1_17458_16022 | -
rxn12641_c0: aminopeptidase | H2O + L-alanylglycine → L-Alanine + Glycine | cytosol | 3.4.13.18 | NZ_CP032707_1_17458_16022 | -
rxn12642_c0: aminopeptidase | H2O + Ala-His → L-Alanine + L-Histidine | cytosol | 3.4.13.18 | NZ_CP032707_1_17458_16022 | -
rxn12643_c0: aminopeptidase | H2O + Ala-Leu → L-Alanine + L-Leucine | cytosol | 3.4.13.18 | NZ_CP032707_1_17458_16022 | -
rxn12646_c0: aminopeptidase | H2O + Gly-Gln → L-Glutamine + Glycine | cytosol | 3.4.13.18 | NZ_CP032707_1_17458_16022 | -